Histidine Biosynthesis in an organism or community that the file does not name
Subsystem of 2015_07_31_model (marichards/methanococcus), a genome-scale metabolic model of an organism or community that the file does not name. It holds 10 reactions and 12 genes.

1. 5-Amino-2-oxopentanoate:2-oxoglutarate aminotransferase, EC 2.6.1.9
   2-Oxoglutarate + L-histidinol-phosphate <=> L-Glutamate + imidazole_acetol-phosphate  (cytosol)
   Genes: mmp1216 and mmp1527

2. 1-(5-Phospho-D-ribosyl)-ATP:pyrophosphate phosphoribosyl-transferase, EC 2.4.2.17
   ATP + PRPP => PPi + Phosphoribosyl-ATP  (cytosol)
   Genes: mmp0947

3. Phosphoribosyl-ATP pyrophosphohydrolase, EC 3.6.1.31
   H2O + Phosphoribosyl-ATP => PPi + Phosphoribosyl-AMP  (cytosol)
   Genes: mmp0280 and mmp0051

4. 1-(5-phospho-D-ribosyl)-AMP 1,6-hydrolase, EC 3.5.4.19
   H2O + Phosphoribosyl-AMP <=> phosphoribosylformiminoaicar-phosphate  (cytosol)
   Genes: mmp0280 and mmp0051

5. N-(5'-Phospho-D-ribosylformimino)-5-amino-1-, EC 5.3.1.16
   phosphoribosylformiminoaicar-phosphate <=> phosphoribulosylformimino-AICAR-phosphate  (cytosol)
   Genes: mmp0417

6. Imidazole-glycerol-3-phosphate synthase, EC 2.4.2.-, 4.1.3.-, 4.3.2.10
   L-Glutamine + phosphoribulosylformimino-AICAR-phosphate => H + L-Glutamate + AICAR + D-erythro-imidazol-glycerol-phosphate  (cytosol)
   Genes: (mmp0256 or mmp1082) and (mmp1722 or mmp1083)

7. D-erythro-1-(Imidazol-4-yl)glycerol 3-phosphate hydro-lyase, EC 4.2.1.19
   D-erythro-imidazol-glycerol-phosphate => H2O + imidazole_acetol-phosphate  (cytosol)
   Genes: mmp0548

8. L-Histidinol-phosphate phosphohydrolase, EC 3.1.3.15
   H2O + L-histidinol-phosphate => H + Phosphate + L-Histidinol  (cytosol)
   Genes: mmp0548

9. L-Histidinol:NAD+ oxidoreductase, EC 1.1.1.23
   NAD + L-Histidinol <=> H + NADH + L-Histidinal  (cytosol)
   Genes: mmp0968

10. L-Histidinal:NAD+ oxidoreductase, EC 1.1.1.23
   H2O + NAD + L-Histidinal => 2 H + NADH + L-Histidine  (cytosol)
   Genes: mmp0968

Genes: mmp0280, mmp0051, mmp0417, mmp1216, mmp1527, mmp0968, mmp0548, mmp0947, mmp0256, mmp1082, mmp1722, mmp1083